One subsystem of 1349.244 (emmamglass/Bacterial_Pathogens_GENRE_Database), a genome-scale metabolic model of Streptococcus uberis: 18 reactions and 20 genes.
The model file names no subsystems; reactions are grouped by the subsystem or pathway that their identifiers have in BiGG, VMH, KEGG or MetaCyc, so a group may be only a fragment of its pathway.
The model names genes by KEGG entries, such as rmr:Rmar_0925. These are probably homologs, not this organism's own genes.

- Chitobiose + H2O ⇌ 2 N-Acetyl-beta-D-glucosamine in the cytosol. chitobiose N-acetylglucosaminohydrolase (EC 3.2.1.52), encoded by rmr:Rmar_0925 or fbe:FF125_09250 or sor:SOR_0054 or sub:SUB1197 or sub:SUB1198.
- Chitin + H2O ⇌ Chitosan + Acetate + H+ in the cytosol. Chitin Amidohydrolase (EC 3.5.1.41), encoded by btk:BT9727_1808.
- N-Acetyl-D-glucosamine 6-phosphate + H2O ⇌ D-Glucosamine phosphate + Acetate in the cytosol. N-Acetyl-D-glucosamine-6-phosphate amidohydrolase (EC 3.5.1.25), encoded by sub:SUB1443.
- D-Glucosamine phosphate ⇌ D-Glucosamine1-phosphate in the cytosol. Phosphoglucosamine Mutase (EC 5.4.2.10), encoded by sub:SUB1090.
- D-Glucosamine1-phosphate + Acetyl-CoA → CoA + H+ + N-Acetyl-D-glucosamine1-phosphate in the cytosol. Glucosamine-1-Phosphate N-Acetyltransferase (EC 2.3.1.157), encoded by sub:SUB0468.
- N-Acetyl-D-glucosamine1-phosphate + UTP ⇌ PPi + UDP-N-acetylglucosamine in the cytosol. Udp-N-Acetylglucosamine Diphosphorylase (EC 2.7.7.23), encoded by sub:SUB0468.
- UDP-N-acetylglucosamine + Phosphoenolpyruvate → UDP-N-acetylglucosamine enolpyruvate + Phosphate in the cytosol. Phosphoenolpyruvate:Udp-N-Acetyl-D-Glucosamine 1-Carboxyvinyl-Transferase (EC 2.5.1.7), encoded by orn:DV701_03615 or sub:SUB1210 or sub:SUB0675.
- NADP + UDP-MurNAc ⇌ NADPH + H+ + UDP-N-acetylglucosamine enolpyruvate in the cytosol. UDP-N-acetylmuramate:NADP+ oxidoreductase (EC 1.1.1.158, 1.3.1.98), encoded by sub:SUB0817.
- UDP-MurNAc + NAD ⇌ NADH + H+ + UDP-N-acetylglucosamine enolpyruvate in the cytosol. UDP-N-acetylmuramate:NADP+ oxidoreductase (EC 1.1.1.158, 1.3.1.98), encoded by sub:SUB0817.
- UDP-N-acetylglucosamine → UDP-2-acetamido-2,6-dideoxy-beta-L-arabino-4-hexulose + H2O in the cytosol. Udp-N-Acetylglucosamine Hydro-Lyase (Inverting; Udp-2-Acetamido-2,6-Dideoxy-Beta-L-Arabino-Hexos-4-Ulose-Forming) (EC 4.2.1.115), encoded by samy:DB32_004138.
- UDP-N-acetylglucosamine ⇌ UDP-N-acetyl-D-mannosamine in the cytosol. UDP-N-acetyl-D-glucosamine 2-epimerase (EC 5.1.3.14), encoded by gha:NCTC10459_00061.
- H2O + D-Glucosamine phosphate ⇌ NH3 + 6-O-phosphonato-beta-D-fructofuranose in the cytosol. D-Glucosamine-6-Phosphate Aminohydrolase (Ketol Isomerizing) (EC 3.5.99.6), encoded by sub:SUB1239.
- CDP-4-dehydro-3,6-dideoxy-D-glucose + H2O + NAD ⇌ CDP-4-dehydro-6-deoxy-D-glucose + NADH + H+ in the cytosol. CDP-4-dehydro-3,6-dideoxy-D-glucose:NAD+ 3-oxydoreductase (EC 1.17.1.1), encoded by tvr:TVD_13445.
- H2O + NADP + CDP-4-dehydro-3,6-dideoxy-D-glucose ⇌ NADPH + H+ + CDP-4-dehydro-6-deoxy-D-glucose in the cytosol. CDP-4-dehydro-3,6-dideoxy-D-glucose:NADP+ 3-oxydoreductase (EC 1.17.1.1), encoded by tvr:TVD_13445.
- N-Acetyl-D-glucosamine 6-phosphate ⇌ N-Acetylmannosamine 6-phosphate in the cytosol. N-Acetyl-D-glucosamine 6-phosphate 2-epimerase (EC 5.1.3.9), encoded by sub:SUB1658.
- 5-acetamido-3,5-dideoxy-D-glycero-beta-D-galacto-non-2-ulopyranosonate ⇌ N-Acetyl-D-mannosamine + Pyruvate in the cytosol. N-Acetylneuraminate pyruvate-lyase (N-acetyl-D-mannosamine-forming) (EC 4.1.3.3), encoded by sub:SUB1653.
- 5-acetamido-3,5-dideoxy-D-glycero-beta-D-galacto-non-2-ulopyranosonate + CTP → CMP-N-acetylneuraminate + PPi + H+ in the cytosol. CTP:N-acetylneuraminate cytidylyltransferase (EC 2.7.7.43), encoded by etc:ETAC_05750.
- NeuNGc + CTP → CMP-NeuNGc + PPi + H+ in the cytosol. Ctp:N-Glycoloylneuraminate Cytidylyltransferase (EC 2.7.7.43), encoded by etc:ETAC_05750.

Subsystem: Amino sugar and nucleotide sugar metabolism